De Novo Triacylglycerol Biosynthesis TG(20:2(11Z,14Z)/18:3(6Z,9Z,12Z)/18:4(6Z,9Z,12Z,15Z)) (SMP0034617, PW035519)

Organism: Homo sapiens
Category: Metabolite Pathway / Metabolic

Steps:
1. NADH + Dihydroxyacetone phosphate + Hydrogen Ion => NAD + Glycerol 3-phosphate; catalysed by Glycerol-3-phosphate dehydrogenase [NAD(+)], cytoplasmic (GPD1)
2. Eicosadienoyl-CoA + Glycerol 3-phosphate => Coenzyme A + LPA(20:2(11Z,14Z)/0:0); catalysed by Glycerol-3-phosphate acyltransferase 1, mitochondrial (GPAM)
3. gamma-Linolenoyl-CoA + LPA(20:2(11Z,14Z)/0:0) => Coenzyme A + PA(20:2(11Z,14Z)/18:3(6Z,9Z,12Z)); catalysed by 1-acyl-sn-glycerol-3-phosphate acyltransferase alpha (AGPAT1)
4. Water + PA(20:2(11Z,14Z)/18:3(6Z,9Z,12Z)) => DG(20:2(11Z,14Z)/18:3(6Z,9Z,12Z)/0:0) + Phosphate; catalysed by Phosphatidate phosphatase LPIN1 (LPIN1)
5. DG(20:2(11Z,14Z)/18:3(6Z,9Z,12Z)/0:0) + Stearidonoyl-CoA => Coenzyme A + TG(20:2(11Z,14Z)/18:3(6Z,9Z,12Z)/18:4(6Z,9Z,12Z,15Z)); catalysed by Diacylglycerol O-acyltransferase 1 (DGAT1)

Linked pathways:
Glycolysis via Dihydroxyacetone phosphate

Proteins:
Glycerol-3-phosphate acyltransferase 1, mitochondrial (GPAM, Q9HCL2); Glycerol-3-phosphate dehydrogenase [NAD(+)], cytoplasmic (GPD1, P21695); 1-acyl-sn-glycerol-3-phosphate acyltransferase alpha (AGPAT1, Q99943); Diacylglycerol O-acyltransferase 1 (DGAT1, O75907); Phosphatidate phosphatase LPIN1 (LPIN1, Q14693)

Metabolites:
Coenzyme A; DG(20:2(11Z,14Z)/18:3(6Z,9Z,12Z)/0:0); Dihydroxyacetone phosphate; Eicosadienoyl-CoA; Glycerol 3-phosphate; Hydrogen Ion; LPA(20:2(11Z,14Z)/0:0); NAD; NADH; PA(20:2(11Z,14Z)/18:3(6Z,9Z,12Z)); Phosphate; Stearidonoyl-CoA; TG(20:2(11Z,14Z)/18:3(6Z,9Z,12Z)/18:4(6Z,9Z,12Z,15Z)); Water; gamma-Linolenoyl-CoA

Summary:
A triglyceride (TG, triacylglycerol, TAG, or triacylglyceride) is an ester derived from glycerol and three fatty acids. Triglycerides are the main constituents of body fat in humans and other animals, as well as vegetable fat. They are also present in the blood to enable the bidirectional transference of adipose fat and blood glucose from the liver, and are a major component of human skin oils. (Wikipedia) De novo biosynthesis of triglycerides is also known as the phosphatidic acid pathway, and it is mainly associated with the liver and adipose tissue. All membrane-localized enzymes are coloured dark green in the image. First, dihydroxyacetone phosphate (or glycerone phosphate) from glycolysis is used by the cytosolic enzyme glycerol-3-phosphate dehydrogenase [NAD(+)] to synthesize sn-glycerol 3-phosphate. Second, the mitochondrial outer membrane enzyme glycerol-3-phosphate acyltransferase esterifies an acyl-group to the sn-1 position of sn-glycerol 3-phosphate to form 1-acyl-sn-glycerol 3-phosphate (lysophosphatidic acid or LPA). The next three steps are localized to the endoplasmic reticulum membrane. The enzyme 1-acyl-sn-glycerol-3-phosphate acyltransferase converts LPA into phosphatidic acid (1,2-diacyl-sn-glycerol 3-phosphate) by esterifying an acyl-group to the sn-2 position of the glycerol backbone. Next, magnesium-dependent phosphatidate phosphatase catalyzes the conversion of phosphatidic acid into diacylglycerol. Last, the enzyme diacylglycerol O-acyltransferase synthesizes triacylglycerol from diacylglycerol and a fatty acyl-CoA.

References:
PMID 18238778, PMID 21873652, PMID 16214399, PMID 8944226, PMID 24549054, PMID 7772607, PMID 14702039, PMID 17974005